AGORA2 Escherichia coli KTE71: Cell wall biosynthesis
Organism: Escherichia coli KTE71
39 reactions and 37 genes.

1. R07384 (CDPEAS)
   CMP + 2 proton + Plasmenylethanolamine <-> 1-Alkenyl-2-acylglycerol + CDP-ethanolamine(1-)  (cytosol)
   Genes: A1UE_RS21085 or WP_000964131.1

2. Ethanolamine ammonia-lyase (ETHAAL), EC 4.3.1.7
   Ethanolamine -> Acetaldehyde + Ammonium  (cytosol)
   Genes: (A1UE_RS08030 or WP_000769961.1) or (WP_000372316.1 or A1UE_RS08035) or (WP_000423742.1 or A1UE_RS15390)

3. Ethanolamine phosphorylase (ETHAP), EC 4.99.1.-
   Ethanolamine + hydrogenphosphate -> (2-Aminoethyl)phosphonate + Hydrogen peroxide  (cytosol)
   Genes: A1UE_RS03070

4. glucosamine-1-phosphate N-acetyltransferase (G1PACT), EC 2.3.1.157
   Acetyl-CoA + D-Glucosamine 1-phosphate -> N-Acetyl-D-glucosamine 1-phosphate + Coenzyme A + proton  (cytosol)
   Genes: 1182678.3.4761_5_4.peg

5. glutamine synthetase (uaaAgld) (GLNSP1), EC 6.3.1.2
   ATP + Ammonium + Undecaprenyl-diphospho-N-acetylmuramoyl-(N-acetylglucosamine)-L-alanyl-D-glutamyl-L-lysyl-D-alanyl-D-alanine -> ADP + proton + hydrogenphosphate + Undecaprenyl-diphospho-N-acetylmuramoyl-(N-acetylglucosamine)-L-alanyl-D-glutaminyl-L-lysyl-D-alanyl-D-alanine  (cytosol)
   Genes: A1UE_RS00505

6. 3-hydroxybutyryl-CoA dehydrogenase (HBCD), EC 1.1.1.157
   3-hydroxyadipyl-CoA + Nicotinamide adenine dinucleotide -> 2 proton + Nicotinamide adenine dinucleotide - reduced + 3-Oxoadipyl-CoA  (cytosol)

7. Hexadecanoyl(palmitoyl)-glycerol-3-phosphate O-acyltransferase (HDG3PACT)
   Glycerol 3-phosphate + fa6coa,Iso-C16:0 CoA Isohexadecanoyl-CoA <-> 1-hexadecanoyl-sn-glycerol 3-phosphate + Coenzyme A  (cytosol)
   Genes: (A1UE_RS23515 or WP_001272796.1) or (A1UE_RS04625 and A1UE_RS15725)

8. phosphoglucosamine mutase (PGAMT), EC 5.4.2.10
   D-Glucosamine 1-phosphate <-> D-Glucosamine 6-phosphate  (cytosol)
   Genes: 1182678.3.4150_3.peg

9. Stearoyl-glycerol-3-phosphate O-acyltransferase (SGAT)
   Glycerol 3-phosphate + Stearoyl-CoA (n-C18:0CoA) -> 1-octadecanoyl-sn-glycerol 3-phosphate + Coenzyme A  (cytosol)
   Genes: (WP_001272796.1 or A1UE_RS23515) or (A1UE_RS15725 and A1UE_RS04625)

10. Tetradecanoyl-CoA(myristoyl)-glycerol-3-phosphate O-acyltransferase (TDG3PACT)
   Glycerol 3-phosphate + Tetradecanoyl-CoA (n-C14:0CoA) <-> 1-tetradecanoyl-sn-glycerol 3-phosphate + Coenzyme A  (cytosol)
   Genes: (WP_001272796.1 or A1UE_RS23515) or (A1UE_RS04625 and A1UE_RS15725)

11. dTDP-4-amino-4,6-dideoxy-D-glucose transaminase (TDPAGTA), EC 2.6.1.59
   dTDP-4-dehydro-6-deoxy-alpha-D-glucose(2-) + L-glutamate -> 2-Oxoglutarate + dTDP-4-amino-4,6-dideoxy-D-galactose  (cytosol)
   Genes: A1UE_RS00900

12. dTDP-4-amino-4,6-dideoxy-D-glucose acetyltransferase (TDPADGAT), EC 2.3.1.210
   Acetyl-CoA + dTDP-4-amino-4,6-dideoxy-D-galactose -> Coenzyme A + dTDP-4-acetamido-4,6-dideoxy-D-galactose + proton  (cytosol)
   Genes: A1UE_RS00905

13. DTDP-4-Dehydrorhamnose 3, 5-Epimerase (TDPDRE), EC 5.1.3.13
   dTDP-4-dehydro-6-deoxy-alpha-D-glucose(2-) -> dTDP-4-dehydro-6-deoxy-L-mannose(2-)  (cytosol)

14. myristoyl-lipoteichoic acid synthesis (n=24), linked, N-acetylglucosamine substituted (TECA5S140), EC 2.7.8.-
   Myristoyllipoteichoic acid (n=24), linked, unsubstituted + 24 UDP-N-acetyl-alpha-D-glucosamine(2-) <-> 24 proton + Myristoyllipoteichoic acid (n=24), linked, N-acetyl-D-glucosamine + 24 UDP  (cytosol)
   Genes: A1UE_RS00935

15. palmitoyl-lipoteichoic acid synthesis (n=24), linked, N-acetylglucosamine substituted (TECA5S160), EC 2.7.8.-
   Palmitoyllipoteichoic acid (n=24), linked, unsubstituted + 24 UDP-N-acetyl-alpha-D-glucosamine(2-) <-> 24 proton + Palmitoyllipoteichoic acid (n=24), linked, N-acetyl-D-glucosamine + 24 UDP  (cytosol)
   Genes: A1UE_RS00935

16. stearoyl-lipoteichoic acid synthesis (n=24), linked, N-acetylglucosamine substituted (TECA5S180), EC 2.7.8.-
   Stearoyllipoteichoic acid (n=24), linked, unsubstituted + 24 UDP-N-acetyl-alpha-D-glucosamine(2-) <-> 24 proton + Stearoyllipoteichoic acid (n=24), linked, N-acetyl-D-glucosamine + 24 UDP  (cytosol)
   Genes: A1UE_RS00935

17. anteisopentadecanoyl-lipoteichoic acid synthesis (n=24), linked, N-acetylglucosamine substituted (TECA5SAI15), EC 2.7.8.-
   Anteisopentadecanoyllipoteichoic acid (n=24), linked, unsubstituted + 24 UDP-N-acetyl-alpha-D-glucosamine(2-) <-> Anteisopentadecanoyllipoteichoic acid (n=24), linked, N-acetyl-D-glucosamine + 24 proton + 24 UDP  (cytosol)
   Genes: A1UE_RS00935

18. anteisoheptadecanoyl-lipoteichoic acid synthesis (n=24), linked, N-acetylglucosamine substituted (TECA5SAI17), EC 2.7.8.-
   Anteisoheptadecanoyllipoteichoic acid (n=24), linked, unsubstituted + 24 UDP-N-acetyl-alpha-D-glucosamine(2-) <-> Anteisoheptadecanoyllipoteichoic acid (n=24), linked, N-acetyl-D-glucosamine + 24 proton + 24 UDP  (cytosol)
   Genes: A1UE_RS00935

19. isotetradecanoyl-lipoteichoic acid synthesis (n=24), linked, N-acetylglucosamine substituted (TECA5SI14), EC 2.7.8.-
   Isotetradecanoyllipoteichoic acid (n=24), linked, unsubstituted + 24 UDP-N-acetyl-alpha-D-glucosamine(2-) <-> 24 proton + Isotetradecanoyllipoteichoic acid (n=24), linked, N-acetyl-D-glucosamine + 24 UDP  (cytosol)
   Genes: A1UE_RS00935

20. isopentadecanoyl-lipoteichoic acid synthesis (n=24), linked, N-acetylglucosamine substituted (TECA5SI15), EC 2.7.8.-
   Isopentadecanoyllipoteichoic acid (n=24), linked, unsubstituted + 24 UDP-N-acetyl-alpha-D-glucosamine(2-) <-> 24 proton + Isopentadecanoyllipoteichoic acid (n=24), linked, N-acetyl-D-glucosamine + 24 UDP  (cytosol)
   Genes: A1UE_RS00935

21. isohexadecanoyl-lipoteichoic acid synthesis (n=24), linked, N-acetylglucosamine substituted (TECA5SI16), EC 2.7.8.-
   Isohexadecanoyllipoteichoic acid (n=24), linked, unsubstituted + 24 UDP-N-acetyl-alpha-D-glucosamine(2-) <-> 24 proton + Isohexadecanoyllipoteichoic acid (n=24), linked, N-acetyl-D-glucosamine + 24 UDP  (cytosol)
   Genes: A1UE_RS00935

22. isoheptadecanoyl-lipoteichoic acid synthesis (n=24), linked, N-acetylglucosamine substituted (TECA5SI17), EC 2.7.8.-
   Isoheptadecanoyllipoteichoic acid (n=24), linked, unsubstituted + 24 UDP-N-acetyl-alpha-D-glucosamine(2-) <-> 24 proton + Isoheptadecanoyllipoteichoic acid (n=24), linked, N-acetyl-D-glucosamine + 24 UDP  (cytosol)
   Genes: A1UE_RS00935

23. UDP-N-acetylenolpyruvoylglucosamine reductase (UAPGR), EC 1.1.1.158
   proton + Nicotinamide adenine dinucleotide phosphate - reduced + UDP-N-acetyl-3-O-(1-carboxyvinyl)-D-glucosamine -> Nicotinamide adenine dinucleotide phosphate + UDP-N-acetylmuramate  (cytosol)
   Genes: WP_001016699.1 or A1UE_RS23860

24. UDP-N-acetylmuramoyl-L-alanine synthetase (UAMAS), EC 6.3.2.8
   L-alanine + ATP + UDP-N-acetylmuramate -> ADP + proton + hydrogenphosphate + UDP-N-acetylmuramoyl-L-alanine  (cytosol)
   Genes: A1UE_RS21065 or (WP_000919231.1 or WP_000044843.1)

25. UDP-N-acetylmuramoyl-L-alanyl-D-glutamate synthetase (UAMAGS), EC 6.3.2.9
   ATP + D-Glutamate + UDP-N-acetylmuramoyl-L-alanine -> ADP + proton + hydrogenphosphate + UDP-N-acetylmuramoyl-L-alanyl-D-glutamate  (cytosol)
   Genes: A1UE_RS21080

26. UDP-N-acetylmuramoyl-L-alanyl-D-glutamate:L-lysine ligase (AMAGLL)
   ATP + L-lysine + UDP-N-acetylmuramoyl-L-alanyl-D-glutamate <-> ADP + proton + hydrogenphosphate + UDP-N-acetylmuramoyl-L-alanyl-alpha-D-glutamyl-L-lysine  (cytosol)
   Genes: WP_000192748.1 or A1UE_RS05260

27. UDP-N-acetylmuramoyl-L-alanyl-D-glutamyl-meso-2,6-diaminopimelate synthetase (UAAGDS), EC 6.3.2.13
   meso-2,6-Diaminoheptanedioate + ATP + UDP-N-acetylmuramoyl-L-alanyl-D-glutamate -> ADP + proton + hydrogenphosphate + UDP-N-acetylmuramoyl-L-alanyl-D-gamma-glutamyl-meso-2,6-diaminopimelate  (cytosol)
   Genes: A1UE_RS21095

28. UDP-N-acetylmuramoyl-L-alanyl-D-glutamyl-meso-2,6-diaminopimeloyl-D-alanyl-D-alanine synthetase (UGMDDS), EC 6.3.2.15
   D-Alanyl-D-alanine + ATP + UDP-N-acetylmuramoyl-L-alanyl-D-gamma-glutamyl-meso-2,6-diaminopimelate -> ADP + proton + hydrogenphosphate + UDP-N-acetylmuramoyl-L-alanyl-D-glutamyl-meso-2,6-diaminopimeloyl-D-alanyl-D-alanine  (cytosol)

29. phospho-N-acetylmuramoyl-pentapeptide-transferase (meso-2,6-diaminopimelate) (PAPPT3), EC 2.7.8.13
   Undecaprenyl phosphate + UDP-N-acetylmuramoyl-L-alanyl-D-glutamyl-meso-2,6-diaminopimeloyl-D-alanyl-D-alanine -> Undecaprenyl-diphospho-N-acetylmuramoyl-L-alanyl-D-glutamyl-meso-2,6-diaminopimeloyl-D-alanyl-D-alanine + UMP  (cytosol)
   Genes: WP_000964131.1 or A1UE_RS21085

30. UDP-N-acetylglucosamine-N-acetylmuramyl-(pentapeptide)pyrophosphoryl-undecaprenol N-acetylglucosamine transferase (UAGPT3), EC 2.4.1.227
   UDP-N-acetyl-alpha-D-glucosamine(2-) + Undecaprenyl-diphospho-N-acetylmuramoyl-L-alanyl-D-glutamyl-meso-2,6-diaminopimeloyl-D-alanyl-D-alanine -> proton + Undecaprenyl-diphospho-N-acetylmuramoyl-(N-acetylglucosamine)-L-ala-D-glu-meso-2,6-diaminopimeloyl-D-ala-D-ala + UDP  (cytosol)
   Genes: A1UE_RS21070 or WP_000016560.1

31. glutamine synthetase (uaagmda) (GLNSP3), EC 6.3.1.2
   ATP + Ammonium + Undecaprenyl-diphospho-N-acetylmuramoyl-(N-acetylglucosamine)-L-ala-D-glu-meso-2,6-diaminopimeloyl-D-ala-D-ala -> ADP + proton + hydrogenphosphate + Undecaprenyl-diphospho-N-acetylmuramoyl-(N-acetylglucosamine)-L-alanyl-D-glutaminyl-meso-2,6-diaminopimeloyl-D-alanyl-D-alanine  (cytosol)
   Genes: A1UE_RS00505

32. Peptidoglycan subunit synthesis (PEPGLY)
   Peptidoglycan polymer (n-1 subunits) + proton + Undecaprenyl-diphospho-N-acetylmuramoyl-(N-acetylglucosamine)-L-ala-D-glu-meso-2,6-diaminopimeloyl-D-ala-D-ala -> Peptidoglycan polymer (n subunits) + Carbon dioxide + Undecaprenyl diphosphate  (cytosol)
   Genes: A1UE_RS02940 or A1UE_RS20805

33. undecaprenyl-diphosphatase (UDCPDP), EC 3.6.1.27
   Water + Undecaprenyl diphosphate -> proton + hydrogenphosphate + Undecaprenyl phosphate  (cytosol)
   Genes: WP_001295291.1 or A1UE_RS04635 or WP_001281927.1

34. UDP-N-acetylglucosamine:undecaprenylphosphate N-acetylglucosamine -1-phosphate transferase (ACGAMT), EC 2.7.8.33
   UDP-N-acetyl-alpha-D-glucosamine(2-) + Undecaprenyl phosphate -> UMP + Undecaprenyl diphospho N-acetyl-glucosamine  (cytosol)
   Genes: A1UE_RS00935

35. phospho-N-acetylmuramoyl-pentapeptide-transferase (gamma-glutamate) (PAPPT2), EC 2.7.8.13
   UDP-N-acetylmuramoyl-L-alanyl-gamma-D-glutamyl-L-lysyl-D-alanyl-D-alanine + Undecaprenyl phosphate -> Undecaprenyl-diphospho-N-acetylmuramoyl-L-alanyl-gamma-D-glutamyl-L-lysyl-D-alanyl-D-alanine + UMP  (cytosol)
   Genes: A1UE_RS21085 or WP_000964131.1

36. UDP-N-acetylglucosamine-N-acetylmuramyl-(pentapeptide)pyrophosphoryl-undecaprenol N-acetylglucosamine transferase (UAGPT2), EC 2.4.1.227
   Undecaprenyl-diphospho-N-acetylmuramoyl-L-alanyl-gamma-D-glutamyl-L-lysyl-D-alanyl-D-alanine + UDP-N-acetyl-alpha-D-glucosamine(2-) -> proton + Undecaprenyl-diphospho-N-acetylmuramoyl-(N-acetylglucosamine)-L-alanyl-gamma-D-glutamyl-L-lysyl-D-alanyl-D-alanine + UDP  (cytosol)
   Genes: A1UE_RS21070 or WP_000016560.1

37. glutamine synthetase (uaaGgla) (GLNSP2), EC 6.3.1.2
   ATP + Ammonium + Undecaprenyl-diphospho-N-acetylmuramoyl-(N-acetylglucosamine)-L-alanyl-gamma-D-glutamyl-L-lysyl-D-alanyl-D-alanine -> ADP + proton + hydrogenphosphate + Undecaprenyl-diphospho-N-acetylmuramoyl-(N-acetylglucosamine)-L-alanyl-D-isoglutaminyl-L-lysyl-D-alanyl-D-alanine  (cytosol)
   Genes: A1UE_RS00505

38. Undecaprenyl diphosphate synthase (UDCPDPS), EC 2.5.1.31
   Farnesyl diphosphate + 8 Isopentenyl diphosphate -> 8 Diphosphate + Undecaprenyl diphosphate  (cytosol)
   Genes: A1UE_RS20685

39. URFGTT, EC 2.1.1.-
   2-Octaprenyl-6-methoxy-1,4-benzoquinone + S-Adenosyl-L-methionine -> 2-Octaprenyl-3-methyl-6-methoxy-1,4-benzoquinone + S-Adenosyl-L-homocysteine + proton  (cytosol)
   Genes: 1182678.3.4856_13.peg

Genes: A1UE_RS00935, WP_000192748.1, A1UE_RS05260, A1UE_RS21085, WP_000964131.1, A1UE_RS08030, WP_000769961.1, WP_000372316.1, A1UE_RS08035, WP_000423742.1, A1UE_RS15390, A1UE_RS03070, 1182678.3.4761_5_4.peg, A1UE_RS00505, A1UE_RS23515, WP_001272796.1, A1UE_RS04625, A1UE_RS15725, A1UE_RS02940, A1UE_RS20805, 1182678.3.4150_3.peg, A1UE_RS00905, A1UE_RS00900, A1UE_RS21095, A1UE_RS21070, WP_000016560.1, A1UE_RS21080, A1UE_RS21065, WP_000919231.1, WP_000044843.1, WP_001016699.1, A1UE_RS23860, WP_001295291.1, A1UE_RS04635, WP_001281927.1, A1UE_RS20685, 1182678.3.4856_13.peg